AGORA2 Escherichia coli P0305260 7: ROS detoxification
Organism: Escherichia coli P0305260 7
3 reactions and 6 genes.

1. Superoxide Dismutase (SPODM), EC 1.15.1.1
   2 proton + 2 superoxide => Hydrogen peroxide + O2  (cytosol)
   Genes: ECP03052607_RS21190 or ECP03052607_RS09090 or ECP03052607_RS09040

2. hydrogen peroxide reductase (thioredoxin) (THIORDXi), EC 1.11.1.7
   Hydrogen peroxide + Reduced thioredoxin => 2 Water + Oxidized thioredoxin  (cytosol)
   Genes: ECP03052607_RS20530

3. Hydrogen-Peroxide:Hydrogen-Peroxide Oxidoreductase Ec:1.11.1.6 (r0010)
   2 Hydrogen peroxide => 2 Water + O2  (cytosol)
   Genes: ECP03052607_RS09485 or ECP03052607_RS21365

Genes: ECP03052607_RS21190, ECP03052607_RS09090, ECP03052607_RS09040, ECP03052607_RS20530, ECP03052607_RS09485, ECP03052607_RS21365